Streptomycin biosynthesis in Lactiplantibacillus plantarum
Subsystem of Lactobacillus plantarum strain RI-509 (Tjmoutinho/Lactobacillus), a genome-scale metabolic model of Lactiplantibacillus plantarum. It holds 7 reactions and 8 genes.
The model file names no subsystems; reactions are grouped by the subsystem or pathway that their identifiers have in BiGG, VMH, KEGG or MetaCyc, so a group may be only a fragment of its pathway.

1. dTTP:alpha-D-glucose-1-phosphate thymidylyltransferase (rxn01675_c), EC 2.7.7.24
   Glucose-1-phosphate + TTP ⇌ PPi + dTDPglucose  (cytosol)
   Genes: 1590_._380_._peg_._781

2. dTDPglucose 4,6-hydro-lyase (rxn01997_c), EC 4.2.1.46
   dTDPglucose → H2O + dTDP-4-oxo-6-deoxy-D-glucose  (cytosol)
   Genes: 1590_._380_._peg_._779

3. dTDP-4-dehydro-6-deoxy-D-glucose 3,5-epimerase (rxn02000_c), EC 5.1.3.13
   dTDP-4-oxo-6-deoxy-D-glucose ⇌ dTDP-4-oxo-L-rhamnose  (cytosol)
   Genes: 1590_._380_._peg_._780

4. dTDP-6-deoxy-L-mannose:NADP+ 4-oxidoreductase (rxn02003_c), EC 1.1.1.133
   NADP + dTDP-rhamnose ⇌ NADPH + H+ + dTDP-4-oxo-L-rhamnose  (cytosol)
   Genes: 1590_._380_._peg_._778 or 1590_._380_._peg_._778

5. 1D-myo-Inositol 3-phosphate phosphohydrolase (rxn00883_c), EC 3.1.3.25
   H2O + Inositol 3-phosphate → Phosphate + L-Inositol  (cytosol)
   Genes: 1590_._380_._peg_._964

6. ATP:streptomycin 6-phosphotransferase (rxn01593_c), EC 2.7.1.72
   ATP + Streptomycin ⇌ ADP + Streptomycin 6-phosphate  (cytosol)
   Genes: 1590_._380_._peg_._2050 or 1590_._380_._peg_._748

7. ATP:D-glucose 6-phosphotransferase (rxn00216_c), EC 2.7.1.1, 2.7.1.2
   ATP + D-Glucose ⇌ ADP + H+ + D-glucose-6-phosphate  (cytosol)
   Genes: 1590_._380_._peg_._2571